AGORA2 Staphylococcus aureus M0455, a genome-scale metabolic model of Staphylococcus aureus M0455: subsystems with one or two reactions

- 1-Hydroxy-2-naphthoate + 2 H+ + NADH + O2 => 1,2-Naphthalenediol + CO2 + H2O + NAD+ in the cytosol. Salicylate hydroxylase (EC 1.14.13.1), encoded by B964_RS12515.
- H+ + NADH + O2 + Salicylic acid, o-Hydroxybenzoic acid => Catechol + CO2 + H2O + NAD+ in the cytosol. salicylate,NADH:oxygen oxidoreductase (1-hydroxylating, decarboxylating) (EC 1.14.13.1), encoded by B964_RS12515.
Subsystem: Polycyclic aromatic hydrocarbon degradation

- 2-Hydroxymuconate <=> 4-Oxalocrotonate in the cytosol. 4-oxalocrotonate tautomerase (EC 5.3.2.6), encoded by B964_RS08120.
Subsystem: Benzoate degradation

- H2O + O-Phospho-4-hydroxy-L-threonine => 4-Hydroxy-L-threonine + phosphate in the cytosol. 4-Hydroxy-L-threonine synthase (EC 4.2.3.1), encoded by B964_RS07960.
- Glyceraldehyde 3-phosphate + L-glutamine + D-ribulose 5-phosphate(2-) => L-glutamate + 3 H2O + H+ + phosphate + Pyridoxal 5-phosphate in the cytosol. Pyridoxine biosynthesis glutamine amidotransferase (EC 2.4.2.-), encoded by B964_RS04130 or B964_RS04125.
Subsystem: Vitamin B6 metabolism

- 4-nitrophenyl phosphate(2-) + H2O => H+ + phosphate + 4-Hydroxynitrobenzene, p-Nitrophenol in the cytosol. 4-Nitrophenyl phosphate phosphohydrolase (EC 3.1.3.1, 3.1.3.2, 3.1.3.41), encoded by B964_RS14085.
- Benzamide + H2O => benzoate + Ammonium in the cytosol. Acylamide aminohydrolase (EC 3.5.1.4), encoded by B964_RS11190.
Subsystem: Aminobenzoate degradation

- formaldehyde + D-ribulose 5-phosphate(2-) <=> D-arabino-6-Phospho-hex-3-ulose in the cytosol. D-arabino-3-Hexulose 6-phosphate formaldehyde-lyase (EC 4.1.2.43), encoded by B964_RS04380.
- D-arabino-6-Phospho-hex-3-ulose <=> D-Fructose 6-phosphate in the cytosol. 6-phospho-3-hexuloisomerase (EC 5.3.1.27), encoded by B964_RS04385.
Subsystem: Methane metabolism

- 4 H+ [cytosol] + 0.5 O2 [cytosol] + Ubiquinol-8 [cytosol] => H2O [cytosol] + 4 H+ [extracellular space] + Ubiquinone-8 [cytosol]. Cytochrome Cbb3 oxidase (Ubiquinol) (EC 1.10.3.10), encoded by 1224931.3.479_10.peg or 1224931.3.480_9.peg or 1224931.3.481_11.peg or 1224931.3.482_12.peg.
- H2O + Diphosphate => H+ + 2 phosphate in the cytosol. Inorganic Diphosphatase (EC 3.6.1.1), encoded by B964_RS11045.
Subsystem: Oxidative phosphorylation

- L-Glutamyl-tRNA(Glu) + H+ + NADPH => L-Glutamate 1-semialdehyde + NADP+ + tRNA (Glu) in the cytosol. glutamyl-tRNA reductase (EC 1.2.1.70), encoded by B964_RS09660.
- ATP + L-glutamate + tRNA (Glu) => AMP + L-Glutamyl-tRNA(Glu) + Diphosphate in the cytosol. Glutamyl-tRNA synthetase (EC 6.1.1.17), encoded by B964_RS04170.
Subsystem: tRNA Charging

- CO2 + H2O <=> H+ + Bicarbonate in the cytosol. Carboxylic Acid Dissociation (EC 4.2.1.1), no gene assigned.
Subsystem: Miscellaneous

- H2O + selenomethionine <=> 2-Oxobutanoate + Methaneselenol + Ammonium in the cytosol. Cystathionine Gamma-Lyase (EC 4.4.1.1), encoded by 1224931.3.2479.peg.
Subsystem: Selenoamino acid metabolism

- H2O + Isochorismate => 2,3-Dihydro-2,3-dihydroxybenzoate + Pyruvate in the cytosol. isochorismatase (EC 3.3.2.1), encoded by B964_RS14175.
Subsystem: Biosynthesis of siderophore group nonribosomal peptides

- NADH + 2 Nitric oxide + 2 O2 => H+ + NAD+ + 2 Nitrate in the cytosol. nitric oxide dioxygenase (EC 1.14.12.17), encoded by 1224931.3.2286_88.peg.
- NADPH + 2 Nitric oxide + 2 O2 => H+ + NADP+ + 2 Nitrate in the cytosol. nitric oxide dioxygenase (EC 1.14.12.17), encoded by 1224931.3.2286_88.peg.
Subsystem: Nitrogen metabolism

- ATP + Lipoate <=> lipoyl-AMP(1-) + Diphosphate in the cytosol. RE1944 (EC 2.3.1.65), encoded by B964_RS06165 or B964_RS15825.
Subsystem: Lipoate metabolism

- 5 H+ + 3 NADPH + Sulfite => 3 H2O + Hydrogen sulfide + 3 NADP+ in the cytosol. sulfite reductase (NADPH2) (EC 1.8.1.2), encoded by 1224931.3.2014_15.peg.
- H+ + NADPH + Oxidized thioredoxin <=> NADP+ + Reduced thioredoxin in the cytosol. Thioredoxin reductase (EC 1.8.1.9), encoded by B964_RS05335 or B964_RS12850 or B964_RS08680.
Subsystem: Sulfur metabolism

- H2O + Peptide-L-methionine + Oxidized thioredoxin <=> Peptide-L-methionine (R)-S-oxide + Reduced thioredoxin in the cytosol. Peptide-methionine thioredoxin-disulfide S-oxidoreductase, encoded by B964_RS08420.
Subsystem: Others